De Novo Triacylglycerol Biosynthesis TG(14:0/18:3(6Z,9Z,12Z)/22:6(4Z,7Z,10Z,13Z,16Z,19Z)) (SMP0016652, PW017527)

Organism: Homo sapiens
Category: Metabolic

Summary
A triglyceride (TG, triacylglycerol, TAG, or triacylglyceride) is an ester derived from glycerol and three fatty acids. Triglycerides are the main constituents of body fat in humans and other animals, as well as vegetable fat. They are also present in the blood to enable the bidirectional transference of adipose fat and blood glucose from the liver, and are a major component of human skin oils. (Wikipedia) De novo biosynthesis of triglycerides is also known as the phosphatidic acid pathway, and it is mainly associated with the liver and adipose tissue. All membrane-localized enzymes are coloured dark green in the image. First, dihydroxyacetone phosphate (or glycerone phosphate) from glycolysis is used by the cytosolic enzyme glycerol-3-phosphate dehydrogenase [NAD(+)] to synthesize sn-glycerol 3-phosphate. Second, the mitochondrial outer membrane enzyme glycerol-3-phosphate acyltransferase esterifies an acyl-group to the sn-1 position of sn-glycerol 3-phosphate to form 1-acyl-sn-glycerol 3-phosphate (lysophosphatidic acid or LPA). The next three steps are localized to the endoplasmic reticulum membrane. The enzyme 1-acyl-sn-glycerol-3-phosphate acyltransferase converts LPA into phosphatidic acid (1,2-diacyl-sn-glycerol 3-phosphate) by esterifying an acyl-group to the sn-2 position of the glycerol backbone. Next, magnesium-dependent phosphatidate phosphatase catalyzes the conversion of phosphatidic acid into diacylglycerol. Last, the enzyme diacylglycerol O-acyltransferase synthesizes triacylglycerol from diacylglycerol and a fatty acyl-CoA.

Reactions
1. NADH + Dihydroxyacetone phosphate + Hydrogen Ion => NAD + Glycerol 3-phosphate; catalyst: Glycerol-3-phosphate dehydrogenase [NAD(+)], cytoplasmic (GPD1)
2. Tetradecanoyl-CoA + Glycerol 3-phosphate => Coenzyme A + LPA(14:0/0:0); catalyst: Glycerol-3-phosphate acyltransferase 1, mitochondrial (GPAM)
3. LPA(14:0/0:0) + gamma-Linolenoyl-CoA => Coenzyme A + PA(14:0/18:3(6Z,9Z,12Z)); catalyst: 1-acyl-sn-glycerol-3-phosphate acyltransferase alpha (AGPAT1)
4. Water + PA(14:0/18:3(6Z,9Z,12Z)) => DG(14:0/18:3(6Z,9Z,12Z)/0:0) + Phosphate; catalyst: Phosphatidate phosphatase LPIN1 (LPIN1)
5. DG(14:0/18:3(6Z,9Z,12Z)/0:0) + Docosahexaenoyl-CoA => TG(14:0/18:3(6Z,9Z,12Z)/22:6(4Z,7Z,10Z,13Z,16Z,19Z)) + Coenzyme A; catalyst: Diacylglycerol O-acyltransferase 1 (DGAT1)

Linked pathways
Glycolysis via Dihydroxyacetone phosphate

Proteins
Glycerol-3-phosphate acyltransferase 1, mitochondrial (GPAM, Q9HCL2); Glycerol-3-phosphate dehydrogenase [NAD(+)], cytoplasmic (GPD1, P21695); 1-acyl-sn-glycerol-3-phosphate acyltransferase alpha (AGPAT1, Q99943); Diacylglycerol O-acyltransferase 1 (DGAT1, O75907); Phosphatidate phosphatase LPIN1 (LPIN1, Q14693)

Metabolites
Coenzyme A; DG(14:0/18:3(6Z,9Z,12Z)/0:0); Dihydroxyacetone phosphate; Docosahexaenoyl-CoA; Glycerol 3-phosphate; Hydrogen Ion; LPA(14:0/0:0); NAD; NADH; PA(14:0/18:3(6Z,9Z,12Z)); Phosphate; TG(14:0/18:3(6Z,9Z,12Z)/22:6(4Z,7Z,10Z,13Z,16Z,19Z)); Tetradecanoyl-CoA; Water; gamma-Linolenoyl-CoA

References
PMID 18238778, PMID 21873652, PMID 16214399, PMID 8944226, PMID 24549054, PMID 7772607, PMID 14702039, PMID 17974005